One subsystem of AGORA2 Escherichia coli DEC14A, a genome-scale metabolic model of Escherichia coli DEC14A, version 2.01: 7 reactions and 6 genes.

1. carbamate hydro-lyase, EC 4.2.1.104
   Cyanate + H2O → Carbamate  (cytosol)
   Genes: WP_000616241.1 or BE34_RS20415

2. carbamate hydro-lyase, EC 4.2.1.104
   Carbamate + 2 H+ ⇌ CO2 + Ammonium  (cytosol)
   Genes: WP_000616241.1 or BE34_RS20415

3. Cyanate C-N-lyase
   Cyanate + H+ + Bicarbonate ⇌ Carbamate + CO2  (cytosol)
   Genes: WP_000616241.1 or BE34_RS20415

4. NADH:hydroxylamine oxidoreductase
   H2O + NAD+ + Ammonium ⇌ 2 H+ + Hydroxylamine + NADH  (cytosol)
   Genes: BE34_RS18005 or WP_000458817.1

5. nitric oxide dioxygenase, EC 1.14.12.17
   NADH + 2 Nitric oxide + 2 O2 → H+ + NAD+ + 2 Nitrate  (cytosol)
   Genes: 868201.3.2728_88.peg

6. nitric oxide dioxygenase, EC 1.14.12.17
   NADPH + 2 Nitric oxide + 2 O2 → H+ + NADP+ + 2 Nitrate  (cytosol)
   Genes: 868201.3.2728_88.peg

7. Ureidoglycolate hydrolase, EC 3.5.3.19
   H2O + 2 H+ + (-)-Ureidoglycolate → CO2 + glyoxylate + 2 Ammonium  (cytosol)
   Genes: BE34_RS19665

Subsystem: Nitrogen metabolism